Path2Models BMID000000142662: Selenocompound metabolism
Organism: Corynebacterium pseudotuberculosis (strain I19)
6 reactions and 4 genes.
The model assigns no subsystems; reactions are grouped by the KEGG pathway of their KEGG reaction, so a group may be only a fragment of its pathway. Arrows are two-way because the pipeline did not curate directions.

1. Hydrogen selenide:NADP+ oxidoreductase (MNXR15372_i), EC 1.8.1.2, 1.8.1.9
   2 H(+) + 3 H2O + 3 NADP(+) + hydrogen selenide ⇌ 5 H(+) + selenous acid + 3 NADPH  (intracellular)
   Genes: CpI19_2114

2. Selenomethionine:tRNAMet ligase (AMP-forming) (MNXR59708_i), EC 6.1.1.10
   diphosphate(3-) + AMP + Sem-tRNA(Met) ⇌ L-selenomethionine + ATP + tRNA(Met)  (intracellular)
   Genes: CpI19_0678

3. 5-methyltetrahydropteroyltri-L-glutamate:L-selenohomocysteine Se-methyltransferase (MNXR61122_i), EC 2.1.1.13, 2.1.1.14
   5 H(+) + L-selenomethionine + tetrahydropteroyltri-L-glutamate(4-) ⇌ 5 H(+) + selenohomocysteine + 5-methyltetrahydropteroyltri-L-glutamate(4-)  (intracellular)
   Genes: CpI19_1052

4. L-selenocysteine selenide-lyase (L-alanine-forming) (MNXR57189_i), EC 4.4.1.16
   H(+) + L-alanine zwitterion + an oxidized electron acceptor + hydrogen selenide ⇌ AH2 + L-selenocysteine zwitterion  (intracellular)
   Genes: CpI19_1093

5. Se-methyl-L-selenocysteine methaneselenol-lyase (deaminating; pyruvate-forming) (MNXR61123_i), EC 4.4.1.16
   H2O + Se-methyl-L-selenocysteine zwitterion ⇌ NH4(+) + pyruvate + methylselenol  (intracellular)
   Genes: CpI19_1093

6. methaneselenol:NADP+ oxidoreductase (MNXR61128_i), EC 1.8.1.9
   2 H2O + 2 NADP(+) + methylselenol ⇌ 2 H(+) + Methylselenic acid + 2 NADPH  (intracellular)
   Genes: CpI19_2114